# Cardiolipin Biosynthesis CL(i-12:0/13:0/a-15:0/a-25:0) (SMP0228096)

Organism: Homo sapiens
Category: Metabolite Pathway / Metabolic

## Summary
Cardiolipin (CL) is an important component of the inner mitochondrial membrane where it constitutes about 20% of the total lipid composition. It is essential for the optimal function of numerous enzymes that are involved in mitochondrial energy metabolism (Wikipedia). Cardiolipin biosynthesis occurs mainly in the mitochondria, but there also exists an alternative synthesis route for CDP-diacylglycerol that takes place in the endoplasmic reticulum. This second route may supplement this pathway. All membrane-localized enzymes are coloured dark green in the image. First, dihydroxyacetone phosphate (or glycerone phosphate) from glycolysis is used by the cytosolic enzyme glycerol-3-phosphate dehydrogenase [NAD(+)] to synthesize sn-glycerol 3-phosphate. Second, the mitochondrial outer membrane enzyme glycerol-3-phosphate acyltransferase esterifies an acyl-group to the sn-1 position of sn-glycerol 3-phosphate to form 1-acyl-sn-glycerol 3-phosphate (lysophosphatidic acid or LPA). Third, the enzyme 1-acyl-sn-glycerol-3-phosphate acyltransferase converts LPA into phosphatidic acid (PA or 1,2-diacyl-sn-glycerol 3-phosphate) by esterifying an acyl-group to the sn-2 position of the glycerol backbone. PA is then transferred to the inner mitochondrial membrane to continue cardiolipin synthesis. Fourth, magnesium-dependent phosphatidate cytidylyltransferase catalyzes the conversion of PA into CDP-diacylglycerol. Fifth, CDP-diacylglycerol--glycerol-3-phosphate 3-phosphatidyltransferase synthesizes phosphatidylglycerophosphate (PGP). Sixth, phosphatidylglycerophosphatase and protein-tyrosine phosphatase dephosphorylates PGP to form phosphatidylglycerol (PG). Last, cardiolipin synthase catalyzes the synthesis of cardiolipin by transferring a phosphatidyl group from a second CDP-diacylglycerol to PG. It requires a divalent metal cation cofactor.

## Proteins
Glycerol-3-phosphate dehydrogenase [NAD(+)], cytoplasmic (GPD1, P21695); 1-Acyl-sn-glycerol-3-phosphate acyltransferase epsilon (AGPAT5, Q9NUQ2); Phosphatidate cytidylyltransferase 2 (CDS2, O95674); CDP-diacylglycerol--glycerol-3-phosphate 3-phosphatidyltransferase, mitochondrial (PGS1, Q32NB8); Phosphatidylglycerophosphatase and protein-tyrosine phosphatase 1 (PTPMT1, Q8WUK0); Cardiolipin synthase (CRLS1, Q9UJA2); Glycerol-3-phosphate acyltransferase

## Genes in the diagram
GPAM

## Metabolites
CDP-DG(a-15:0/a-25:0); Coenzyme A; Cytidine monophosphate; Cytidine triphosphate; Dihydroxyacetone phosphate; Glycerol 3-phosphate; Hydrogen Ion; Isododecanoyl-CoA; LysoPA(i-12:0/0:0); NAD; NADH; PG(16:0/16:0); Phosphate; Pyrophosphate; Tridecanoyl-CoA; Water

## Reactions among these elements
1. Dihydroxyacetone phosphate + NADH => Glycerol 3-phosphate + NAD; catalyst: Glycerol-3-phosphate dehydrogenase [NAD(+)], cytoplasmic (GPD1)
2. Isododecanoyl-CoA + Glycerol 3-phosphate => Coenzyme A + LysoPA(i-12:0/0:0); catalyst: Glycerol-3-phosphate acyltransferase (GPAM)

## References
PMID 16678169, PMID 21173190, PMID 22409430, PMID 16460752, PMID 24549054, PMID 7772607, PMID 14702039, PMID 17974005